One subsystem of AGORA2 Staphylococcus epidermidis 14 1 R1 SE, a genome-scale metabolic model of Staphylococcus epidermidis 14 1 R1 SE, version 2.01: 7 reactions and 16 genes.

1. (2E,6E)-farnesyl-diphosphate diphosphate-lyase(alpha-farnesene-forming)
   Farnesyl diphosphate <=> alpha-Farnesene + Diphosphate  (cytosol)
   Genes: WP_002475228.1 or HMPREF9956_RS03010

2. Hydroxymethylglutaryl CoA reductase (ir), EC 1.1.1.88
   2 H+ + Hydroxymethylglutaryl-CoA + 2 NADH => CoA + (R)-mevalonate + 2 NAD+  (cytosol)
   Genes: HMPREF9956_RS07940

3. Mevalonate Kinase (ATP) Cytosol
   ATP + (R)-mevalonate => (R)-5-phosphonatomevalonate(3-) + ADP + H+  (cytosol)
   Genes: (WP_002445774.1 or HMPREF9956_RS06100) or (WP_002475031.1 or HMPREF9956_RS01030)

4. Phosphomevalonate Kinase, Cytosol
   (R)-5-phosphonatomevalonate(3-) + ATP => (R)-5-Diphosphomevalonate + ADP  (cytosol)
   Genes: WP_002475559.1 or HMPREF9956_RS06110

5. Diphosphomevalonate Decarboxylase, Cytosol
   (R)-5-Diphosphomevalonate + ATP => ADP + CO2 + Isopentenyl diphosphate + phosphate  (cytosol)
   Genes: (HMPREF9956_RS06105 or WP_002458370.1) or WP_002457873.1

6. Isopentenyl-Diphosphate D-Isomerase, EC 5.3.3.2
   Isopentenyl diphosphate <=> Dimethylallyl diphosphate  (cytosol)
   Genes: HMPREF9956_RS04955 or HMPREF9956_RS01530

7. Hydroxymethylglutaryl CoA synthase, EC 2.3.3.10
   CoA + H+ + Hydroxymethylglutaryl-CoA <=> Acetoacetyl-CoA + Acetyl-CoA + H2O  (cytosol)
   Genes: HMPREF9956_RS07945 or WP_001832323.1

Genes: HMPREF9956_RS06105, WP_002458370.1, WP_002457873.1, WP_002475228.1, HMPREF9956_RS03010, HMPREF9956_RS07940, HMPREF9956_RS07945, WP_001832323.1, HMPREF9956_RS04955, HMPREF9956_RS01530, WP_002445774.1, HMPREF9956_RS06100, WP_002475031.1, HMPREF9956_RS01030, WP_002475559.1, HMPREF9956_RS06110

Subsystem: Squalene and cholesterol synthesis